Reactions with no subsystem in Chloroflexus aurantiacus (strain ATCC 29366 / DSM 635 / J-10-fl) (part 2 of 5)
Subsystem of Path2Models BMID000000140966, a genome-scale metabolic model of Chloroflexus aurantiacus (strain ATCC 29366 / DSM 635 / J-10-fl). It holds 737 reactions and 586 genes.

141. 2-oxoglutarate:oxygen oxidoreductase (decarboxylating, ethylene-forming), EC 1.13.12.19
   2 H(+) + 2-oxoglutarate + dioxygen ⇌ 3 CO(2) + H2O + ethene  (intracellular)

142. MNXR11510_i, EC 6.3.4.6
   2 H(+) + urea-1-carboxylate + ADP + phosphate ⇌ urea + CO(2) + H2O + ATP  (intracellular)

143. MNXR62640_i, EC 2.5.1.3
   2 H(+) + 2-Methyl-4-amino-5-hydroxymethylpyrimidine diphosphate + 2-(2-carboxy-4-methylthiazol-5-yl)ethyl phosphate ⇌ diphosphate(3-) + CO(2) + thiamine(1+) monophosphate(2-)  (intracellular)
   Genes: MetaCyc_GIXU_378_MONOMER

144. MNXR55224_i, EC 2.5.1.74
   H(+) + 1,4-dihydroxy-2-naphthoate + all-trans-Octaprenyl diphosphate ⇌ diphosphate(3-) + CO(2) + 2-demethylmenaquinol-8  (intracellular)
   Genes: MetaCyc_GIXU_96_MONOMER

145. MNXR710_i, EC 2.1.1.163
   H(+) + S-adenosyl-L-homocysteine + menaquinol-8 ⇌ S-adenosyl-L-methionine + 2-demethylmenaquinol-8  (intracellular)
   Genes: MetaCyc_GIXU_3697_MONOMER

146. MNXR57541_i, EC 2.1.1.221
   H(+) + S-adenosyl-L-homocysteine + N1-methylguanine9 in tRNA ⇌ guanine9 in tRNA + S-adenosyl-L-methionine  (intracellular)
   Genes: MetaCyc_GIXU_351_MONOMER

147. MNXR6043_i, EC 2.1.1.107
   S-adenosyl-L-homocysteine + precorrin-2(7-) ⇌ S-adenosyl-L-methionine + precorrin-1(8-)  (intracellular)
   Genes: MetaCyc_GIXU_1995_MONOMER

148. S-adenosyl-L-methionine:uroporphyrinogen-III C-methyltransferase, EC 2.1.1.107
   H(+) + S-adenosyl-L-homocysteine + precorrin-1(8-) ⇌ S-adenosyl-L-methionine + uroporphyrinogen III(8-)  (intracellular)
   Genes: MetaCyc_GIXU_229_MONOMER or MetaCyc_GIXU_576_MONOMER

149. MNXR57540_i, EC 2.1.1.228
   H(+) + S-adenosyl-L-homocysteine + N1-methylguanine37 in tRNA ⇌ guanine37 in tRNA + S-adenosyl-L-methionine  (intracellular)
   Genes: MetaCyc_GIXU_351_MONOMER

150. MNXR24116_i
   H(+) + S-adenosyl-L-homocysteine + a [protein]-N5-methyl-L-glutamine ⇌ S-adenosyl-L-methionine + a [protein]-L-glutamine  (intracellular)
   Genes: MetaCyc_GIXU_1639_MONOMER

151. S-adenosyl-L-methionine:tRNA 5-methylaminomethyl-2-thiouridine methyltransferase, EC 2.1.1.61
   H(+) + S-adenosyl-L-homocysteine + tRNA containing 5-methylaminomethyl-2-thiouridylate ⇌ S-adenosyl-L-methionine + a tRNA containing 5-aminomethyl-2-thiouridine  (intracellular)
   Genes: MetaCyc_GIXU_678_MONOMER

152. MNXR19339_i, EC 2.1.1.100
   S-adenosyl-L-homocysteine + a protein c-terminal s-farnesyl-l-cysteine methyl ester ⇌ S-adenosyl-L-methionine + a protein c-terminal S-farnesyl-L-cysteine  (intracellular)
   Genes: MetaCyc_GIXU_1438_MONOMER

153. MNXR63990_i, EC 2.8.1.8
   2 5'-deoxyadenosine + 2 L-methionine zwitterion + a [lipoyl-carrier protein] N6-lipoyl-L-lysine ⇌ 2 S-adenosyl-L-methionine + a [lipoyl-carrier protein] N6-octanoyl-L-lysine + 2 hydrogen sulfide  (intracellular)
   Genes: MetaCyc_GIXU_2885_MONOMER

154. MNXR63877_i
   ATP + octanoate + lipoylprotein ⇌ diphosphate(3-) + AMP + a [lipoyl-carrier protein] N6-octanoyl-L-lysine  (intracellular)

155. MNXR63989_i, EC 2.3.1.181
   an octanoyl-[acp] + lipoylprotein ⇌ a [lipoyl-carrier protein] N6-octanoyl-L-lysine + holo-[acyl-carrier protein]  (intracellular)
   Genes: MetaCyc_GIXU_2881_MONOMER

156. MNXR37890_i, EC 3.1.2.14
   H(+) + cis-vaccenate + holo-[acyl-carrier protein] ⇌ a cis-vaccenoyl-[acp] + H2O  (intracellular)

157. MNXR23894_i
   H(+) + a cis-vaccen-2-enoyl-[acp] + NADPH ⇌ a cis-vaccenoyl-[acp] + NADP(+)  (intracellular)

158. MNXR3146_i, EC 1.1.1.86
   H(+) + (S)-2-hydroxy-2-ethyl-3-oxobutanoate + NADPH ⇌ (2R,3R)-2,3-dihydroxy-3-methylpentanoate + NADP(+)  (intracellular)
   Genes: MetaCyc_GIXU_166_MONOMER

159. 3-succinoylsemialdehyde-pyridine dehydrogenase, EC 1.2.1.83
   2 H(+) + NADPH + 4-oxo-4-(pyridin-3-yl)butanoate ⇌ 4-oxo-4-(pyridin-3-yl)butanal + H2O + NADP(+)  (intracellular)

160. pesudooxynicotine oxidase, EC 1.4.3.24
   H2O + dioxygen + pseudooxynicotine ⇌ 4-oxo-4-(pyridin-3-yl)butanal + hydrogen peroxide + methylammonium  (intracellular)

161. MNXR20967_i, EC 1.3.1.10
   H(+) + a trans-Δ3-cis-Δ7-tetradecenoyl-[acp] + NADPH ⇌ a cis-Δ7-tetradecenoyl-[acp] + NADP(+)  (intracellular)

162. MNXR37316_i, EC 2.3.1.41
   a 3-oxo-cis-Δ9-hexadecenoyl-[acp] + CO(2) + holo-[acyl-carrier protein] ⇌ a cis-Δ7-tetradecenoyl-[acp] + a malonyl-[acp]  (intracellular)
   Genes: MetaCyc_GIXU_2445_MONOMER

163. MNXR37881_i, EC 2.3.1.41
   CO(2) + a 3-oxo-octanoyl-[acp] + holo-[acyl-carrier protein] ⇌ a malonyl-[acp] + a hexanoyl-[acp]  (intracellular)
   Genes: MetaCyc_GIXU_2445_MONOMER

164. MNXR24531_i, EC 2.3.1.41
   CoA + CO(2) + a 3-oxo-behenoyl-[acp] ⇌ icosanoyl-CoA(4-) + a malonyl-[acp]  (intracellular)
   Genes: MetaCyc_GIXU_1133_MONOMER or MetaCyc_GIXU_1957_MONOMER or MetaCyc_GIXU_3581_MONOMER or MetaCyc_GIXU_2445_MONOMER

165. MNXR37882_i, EC 2.3.1.41
   CO(2) + a 3-oxo-decanoyl-[acp] + holo-[acyl-carrier protein] ⇌ an octanoyl-[acp] + a malonyl-[acp]  (intracellular)
   Genes: MetaCyc_GIXU_2445_MONOMER

166. MNXR23950_i, EC 1.3.1.9
   H(+) + NADH(2-) + a trans oct-2-enoyl-[acp] ⇌ an octanoyl-[acp] + NAD(+)  (intracellular)

167. MNXR63794_i, EC 2.3.1.41
   H(+) + an octanoyl-[acp] + malonyl-CoA ⇌ CoA + CO(2) + a 3-oxo-decanoyl-[acp]  (intracellular)
   Genes: MetaCyc_GIXU_1133_MONOMER or MetaCyc_GIXU_1957_MONOMER or MetaCyc_GIXU_2445_MONOMER

168. MNXR23871_i, EC 1.1.1.100
   H(+) + NADPH + a 3-oxo-decanoyl-[acp] ⇌ NADP(+) + an (R)-3-hydroxydecanoyl-[acp]  (intracellular)
   Genes: MetaCyc_GIXU_3470_MONOMER

169. MNXR20342_i, EC 4.2.1.59
   H2O + a trans-Δ2-decenoyl-[acp] ⇌ an (R)-3-hydroxydecanoyl-[acp]  (intracellular)

170. MNXR20331_i, EC 1.3.1.10
   H(+) + a trans-2-enoyl-[acyl-carrier protein] + NADPH ⇌ NADP(+) + a 2,3,4-saturated fatty acyl-[acp]  (intracellular)

171. MNXR20330_i, EC 1.3.1.9
   H(+) + NADH(2-) + a trans-2-enoyl-[acyl-carrier protein] ⇌ a 2,3,4-saturated fatty acyl-[acp] + NAD(+)  (intracellular)

172. MNXR36837_i, EC 2.3.1.41
   CO(2) + a 3-oxoacyl-[acp] + holo-[acyl-carrier protein] ⇌ a 2,3,4-saturated fatty acyl-[acp] + a malonyl-[acp]  (intracellular)
   Genes: MetaCyc_GIXU_3581_MONOMER or MetaCyc_GIXU_2445_MONOMER

173. MNXR64018_i, EC 2.3.1.41
   a cis-delta19-C38:1-[acp] + a malonyl-[acp] ⇌ a cis-delta21-3-oxo-C40:1-[acp] + CO(2) + holo-[acyl-carrier protein]  (intracellular)
   Genes: MetaCyc_GIXU_2445_MONOMER

174. MNXR64043_i, EC 1.1.1.100
   H(+) + a cis-delta21-3-oxo-C40:1-[acp] + NADPH ⇌ a cis-delta21-3-hydroxyC40:1-[acp] + NADP(+)  (intracellular)
   Genes: MetaCyc_GIXU_3470_MONOMER

175. MNXR24132_i, EC 1.3.1.10
   H(+) + a trans-Δ3-cis-Δ5-dodecenoyl-[acp] + NADPH ⇌ a cis-Δ5-dodecenoyl-[acp] + NADP(+)  (intracellular)

176. MNXR37315_i, EC 2.3.1.41
   a 3-oxo-cis-Δ7-tetradecenoyl-[acp] + CO(2) + holo-[acyl-carrier protein] ⇌ a cis-Δ5-dodecenoyl-[acp] + a malonyl-[acp]  (intracellular)
   Genes: MetaCyc_GIXU_1133_MONOMER or MetaCyc_GIXU_1957_MONOMER or MetaCyc_GIXU_2445_MONOMER

177. RXN3O-1803
   a palmitoyl-[acp] + a malonyl-[acp] ⇌ a 3-oxo-stearoyl-[acp] + CO(2) + holo-[acyl-carrier protein]  (intracellular)
   Genes: MetaCyc_GIXU_2445_MONOMER

178. MNXR63788_i, EC 2.3.1.41
   H(+) + a palmitoyl-[acp] + malonyl-CoA ⇌ a 3-oxo-stearoyl-[acp] + CoA + CO(2)  (intracellular)
   Genes: MetaCyc_GIXU_1133_MONOMER or MetaCyc_GIXU_1957_MONOMER or MetaCyc_GIXU_2445_MONOMER

179. MNXR23932_i, EC 1.1.1.100
   H(+) + a 3-oxo-stearoyl-[acp] + NADPH ⇌ a (R)-3-hydroxystearoyl-[acp] + NADP(+)  (intracellular)

180. MNXR23933_i, EC 4.2.1.59
   a trans-octadec-2-enoyl-[acp] + H2O ⇌ a (R)-3-hydroxystearoyl-[acp]  (intracellular)

181. RXN-14014
   (S)-2,3,4,5-tetrahydrodipicolinate(2-) + NADP(+) + H2O ⇌ (4S)-4-hydroxy-2,3,4,5-tetrahydro-(2S)-dipicolinate + NADPH + H(+)  (intracellular)
   Genes: MetaCyc_GIXU_1295_MONOMER

182. n-alkanal:NADP+ 2-oxidoreductase, EC 1.3.1.74
   H(+) + a 2-alkenal + NADPH ⇌ an n-alkanal + NADP(+)  (intracellular)
   Genes: MetaCyc_GIXU_310_MONOMER or MetaCyc_GIXU_1878_MONOMER or MetaCyc_GIXU_2104_MONOMER or MetaCyc_GIXU_2239_MONOMER or MetaCyc_GIXU_2287_MONOMER or MetaCyc_GIXU_2453_MONOMER or MetaCyc_GIXU_2739_MONOMER

183. magnesium-protoporphyrin IX monomethyl ester (oxidative) cyclase, EC 1.14.13.81
   5 H2O + 3 NADP(+) + divinyl protochlorophyllide a ⇌ 3 H(+) + 3 dioxygen + 3 NADPH + magnesium-protoporphyrin IX 13-monomethyl ester  (intracellular)
   Genes: MetaCyc_GIXU_2634_MONOMER

184. MNXR52397_i, EC 1.14.13.-
   H2O + NADPH + magnesium-protoporphyrin IX 13-monomethyl ester ⇌ 3 H(+) + NADP(+) + 131-hydroxy-magnesium-protoporphyrin IX 13-monomethyl ester  (intracellular)
   Genes: MetaCyc_GIXU_3731_MONOMER

185. MNXR37827_i, EC 1.14.13.-
   3 H(+) + NADP(+) + 131-oxo-magnesium-protoporphyrin IX 13-monomethyl ester ⇌ NADPH + 131-hydroxy-magnesium-protoporphyrin IX 13-monomethyl ester  (intracellular)
   Genes: MetaCyc_GIXU_3731_MONOMER

186. squalene synthase, EC 2.5.1.21
   H(+) + 2 Farnesyl diphosphate + NADPH ⇌ 2 diphosphate(3-) + squalene + NADP(+)  (intracellular)
   Genes: MetaCyc_GIXU_2730_MONOMER

187. MNXR20356_i, EC 1.18.1.2
   H(+) + an oxidized flavodoxin + NADPH ⇌ a reduced flavodoxin + NADP(+)  (intracellular)
   Genes: MetaCyc_GIXU_1559_MONOMER

188. MNXR24366_i
   H2O + dGTP(3-) + an oxidized flavodoxin ⇌ a reduced flavodoxin + GTP  (intracellular)

189. MNXR24365_i
   H2O + dATP + an oxidized flavodoxin ⇌ ATP + a reduced flavodoxin  (intracellular)

190. MNXR24364_i
   H2O + an oxidized flavodoxin + dUTP(3-) ⇌ UTP (3-) + a reduced flavodoxin  (intracellular)

191. MNXR24363_i
   H2O + dCTP(3-) + an oxidized flavodoxin ⇌ a reduced flavodoxin + CTP(3-)  (intracellular)

192. MNXR63932_i, EC 2.7.7.41
   H(+) + a 1,2-diacylglycerol-3-phosphate + CTP(3-) ⇌ diphosphate(3-) + a CDP-2,3,4-saturated-diacylglycerol  (intracellular)
   Genes: MetaCyc_GIXU_2713_MONOMER or MetaCyc_GIXU_3622_MONOMER

193. GTP:GTP guanylyltransferase, EC 2.7.7.65
   2 diphosphate(3-) + c-di-GMP(2-) ⇌ 2 GTP  (intracellular)
   Genes: MetaCyc_GIXU_31_MONOMER or MetaCyc_GIXU_190_MONOMER or MetaCyc_GIXU_1158_MONOMER or MetaCyc_GIXU_1676_MONOMER or MetaCyc_GIXU_1978_MONOMER or MetaCyc_GIXU_2630_MONOMER or MetaCyc_GIXU_2863_MONOMER or MetaCyc_GIXU_2884_MONOMER or MetaCyc_GIXU_3026_MONOMER or MetaCyc_GIXU_3107_MONOMER or MetaCyc_GIXU_3132_MONOMER or MetaCyc_GIXU_3325_MONOMER or MetaCyc_GIXU_3566_MONOMER or MetaCyc_GIXU_3586_MONOMER or MetaCyc_GIXU_3853_MONOMER or MetaCyc_GIXU_3968_MONOMER

194. diphosphate phosphohydrolase, EC 3.6.1.1
   H(+) + 2 phosphate ⇌ diphosphate(3-) + H2O  (intracellular)
   Genes: MetaCyc_GIXU_1325_MONOMER or MetaCyc_GIXU_3369_MONOMER

195. MNXR36946_i, EC 3.6.1.19
   H2O + ribonucleoside triphosphate ⇌ H(+) + diphosphate(3-) + a nucleoside monophosphate  (intracellular)
   Genes: MetaCyc_GIXU_495_MONOMER or MetaCyc_GIXU_1960_MONOMER or MetaCyc_GIXU_3946_MONOMER

196. MNXR61637_i, EC 3.1.11.6
   H2O + single-stranded DNA ⇌ a single-stranded oligodeoxyribonucleotide + a nucleoside monophosphate  (intracellular)
   Genes: MetaCyc_GIXU_3791_MONOMER or MetaCyc_GIXU_3792_MONOMER

197. 5'-ribonucleotide phosphohydrolase, EC 3.1.3.31, 3.1.3.5
   H2O + a nucleoside monophosphate ⇌ ribonucleoside + phosphate  (intracellular)
   Genes: MetaCyc_GIXU_2727_MONOMER

198. MNXR38001_i, EC 3.1.13.5
   a tRNA precursor with a 5' extension and a short 3' extension ⇌ a tRNA precursor with a 5' extension + a nucleoside monophosphate  (intracellular)

199. MNXR37999_i, EC 2.7.7.56
   ribonucleoside diphosphate + a tRNA precursor with a 5' extension ⇌ a tRNA precursor with a 5' extension and a short 3' extension + phosphate  (intracellular)
   Genes: MetaCyc_GIXU_248_MONOMER

200. MNXR19665_i, EC 3.1.26.5
   a tRNA precursor with a 5' extension and a short 3' extension ⇌ a single-stranded RNA + a tRNA precursor with a short 3' extension  (intracellular)
   Genes: MetaCyc_GIXU_121_MONOMER

201. MNXR24308_i, EC 3.1.26.5
   a tRNA precursor with a 5' extension ⇌ a single-stranded RNA + an uncharged tRNA  (intracellular)

202. MNXR19663_i, EC 3.1.26.3
   RNase III mRNA processing substrate ⇌ RNase III processing product mRNA + 2 a single-stranded RNA  (intracellular)
   Genes: MetaCyc_GIXU_1132_MONOMER

203. MNXR38000_i, EC 2.7.7.56
   ribonucleoside diphosphate + an uncharged tRNA ⇌ a tRNA precursor with a short 3' extension + phosphate  (intracellular)
   Genes: MetaCyc_GIXU_248_MONOMER

204. MNXR38002_i, EC 3.1.13.5
   a tRNA precursor with a short 3' extension ⇌ an uncharged tRNA + a nucleoside monophosphate  (intracellular)

205. MNXR37944_i, EC 3.1.13.1
   a tRNA precursor with a 5' extension and a long 3' trailer ⇌ a tRNA precursor with a 5' extension + a nucleoside monophosphate  (intracellular)

206. MNXR37998_i, EC 3.1.13.1
   a tRNA precursor with a 5' extension and a long 3' trailer ⇌ a tRNA precursor with a 5' extension and a short 3' extension + a nucleoside monophosphate  (intracellular)
   Genes: MetaCyc_GIXU_2077_MONOMER

207. MNXR24313_i, EC 3.1.26.12
   a polycistronic tRNA precursor ⇌ a tRNA precursor with a 5' extension and a short 3' extension + a polycistronic tRNA precursor  (intracellular)

208. MNXR24306_i, EC 3.1.26.12
   a polycistronic tRNA precursor ⇌ a polycistronic tRNA precursor + a tRNA precursor with a 5' extension and a long 3' trailer  (intracellular)

209. MNXR37948_i, EC 3.1.11.-
   DNA ⇌ a nucleoside monophosphate  (intracellular)
   Genes: MetaCyc_GIXU_1596_MONOMER or MetaCyc_GIXU_1925_MONOMER or MetaCyc_GIXU_2129_MONOMER or MetaCyc_GIXU_2131_MONOMER or MetaCyc_GIXU_2916_MONOMER or MetaCyc_GIXU_3126_MONOMER or MetaCyc_GIXU_3273_MONOMER or MetaCyc_GIXU_3545_MONOMER or MetaCyc_GIXU_3559_MONOMER or MetaCyc_GIXU_3560_MONOMER

210. MNXR62054_i, EC 3.6.1.9
   H2O + a dinucleotide (nucleic acid) ⇌ 2 H(+) + 2 a nucleoside monophosphate  (intracellular)
   Genes: MetaCyc_GIXU_1363_MONOMER or MetaCyc_GIXU_2714_MONOMER

211. MNXR61655_i, EC 3.1.26.4
   H2O + a RNA-DNA hybrid ⇌ DNA + a nucleoside monophosphate  (intracellular)
   Genes: MetaCyc_GIXU_1053_MONOMER or MetaCyc_GIXU_1294_MONOMER

212. MNXR61738_i, EC 3.2.2.21
   DNA + an alkylated nucleobase ⇌ an alkylated DNA + H2O  (intracellular)
   Genes: MetaCyc_GIXU_247_MONOMER

213. MNXR61938_i, EC 6.5.1.2
   DNA + NAD(+) + (deoxynucleotides)(m) ⇌ AMP + beta-nicotinamide D-ribonucleotide + (deoxynucleotides)(m)  (intracellular)
   Genes: MetaCyc_GIXU_244_MONOMER

214. MNXR36914_i, EC 3.2.2.23
   DNA + 2,6-diamino-5-formamido-4-hydroxypyrimidine ⇌ a DNA containing ring-opened 7-methylguanine + H2O  (intracellular)
   Genes: MetaCyc_GIXU_1898_MONOMER

215. Deoxynucleoside triphosphate:DNA deoxynucleotidyltransferase, EC 2.7.7.31, 2.7.7.49, 2.7.7.7
   2'-deoxyribonucleoside triphosphate + DNA ⇌ diphosphate(3-) + DNA  (intracellular)
   Genes: MetaCyc_GIXU_1596_MONOMER or MetaCyc_GIXU_1925_MONOMER or MetaCyc_GIXU_1956_MONOMER or MetaCyc_GIXU_2129_MONOMER or MetaCyc_GIXU_2131_MONOMER or MetaCyc_GIXU_2458_MONOMER or MetaCyc_GIXU_2771_MONOMER or MetaCyc_GIXU_2916_MONOMER or MetaCyc_GIXU_3118_MONOMER or MetaCyc_GIXU_3126_MONOMER or MetaCyc_GIXU_3273_MONOMER or MetaCyc_GIXU_3545_MONOMER or MetaCyc_GIXU_3559_MONOMER or MetaCyc_GIXU_3560_MONOMER or MetaCyc_GIXU_344_MONOMER or MetaCyc_GIXU_528_MONOMER or MetaCyc_GIXU_1030_MONOMER or MetaCyc_GIXU_1642_MONOMER or MetaCyc_GIXU_2684_MONOMER or MetaCyc_GIXU_3432_MONOMER

216. MNXR61647_i, EC 3.1.21.7
   H2O + DNA ⇌ a 5'-phospho terminated DNA + a 3'-hydroxy terminated DNA  (intracellular)
   Genes: MetaCyc_GIXU_2386_MONOMER

217. MNXR20176_i, EC 6.3.4.15
   a biotinylated [BCCP monomer] + diphosphate(3-) + AMP ⇌ a [biotin-carboxyl-carrier protein monomer] + ATP + biotin  (intracellular)
   Genes: MetaCyc_GIXU_486_MONOMER or MetaCyc_GIXU_3938_MONOMER

218. MNXR55353_i, EC 6.2.1.3
   diphosphate(3-) + (Z)-15-tetracosenoyl-CoA + AMP ⇌ CoA + ATP + nervonate  (intracellular)
   Genes: MetaCyc_GIXU_1914_MONOMER

219. RXN66-484
   pristanate + CoA + ATP ⇌ pristanoyl-CoA + diphosphate(3-) + AMP  (intracellular)
   Genes: MetaCyc_GIXU_1914_MONOMER

220. RXN66-480
   phytenate: C20H37O2 + ATP + CoA ⇌ phytenoyl-CoA: C41H68N7O17P3S + AMP + diphosphate(3-)  (intracellular)
   Genes: MetaCyc_GIXU_1914_MONOMER

221. MNXR64146_i, EC 6.2.1.-
   diphosphate(3-) + AMP + a (R)-2-hydroxy straight chain 2,3,4-saturated fatty acyl CoA ⇌ CoA + ATP + a (R)-2-hydroxy straight chain 2,3,4-saturated fatty acid  (intracellular)

222. MNXR1994_i, EC 6.2.1.3
   caprate + CoA + ATP ⇌ diphosphate(3-) + AMP + decanoyl-CoA  (intracellular)
   Genes: MetaCyc_GIXU_1914_MONOMER

223. MNXR20784_i, EC 6.3.4.5
   H(+) + canavaninosuccinate + diphosphate(3-) + AMP ⇌ O-ureidohomoserine + ATP + L-aspartate(1-)  (intracellular)
   Genes: MetaCyc_GIXU_3596_MONOMER

224. MNXR23556_i, EC 2.1.3.-
   carbamoyl phosphate(2-) + L-canaline ⇌ O-ureidohomoserine + phosphate  (intracellular)
   Genes: MetaCyc_GIXU_1600_MONOMER

225. MNXR62985_i, EC 6.3.2.29
   ATP + L-aspartate(1-) + cyanophycin primer ⇌ ADP + phosphate + cyanophycin primer-L-aspartate  (intracellular)

226. MNXR62986_i, EC 6.3.2.30
   ATP + L-argininium(1+) + cyanophycin primer-L-aspartate ⇌ ADP + cyanophycin macromolecule + phosphate  (intracellular)

227. MNXR61758_i, EC 3.4.15.6
   H2O + cyanophycin macromolecule ⇌ beta-L-aspartyl-L-arginine  (intracellular)
   Genes: MetaCyc_GIXU_2831_MONOMER

228. MNXR61844_i, EC 6.3.2.30
   ADP + cyanophycin macromolecule + phosphate ⇌ [cyanophycin]-L-aspartate + ATP + L-argininium(1+)  (intracellular)

229. MNXR61843_i, EC 6.3.2.29
   ATP + L-aspartate(1-) + cyanophycin macromolecule ⇌ [cyanophycin]-L-aspartate + ADP + phosphate  (intracellular)

230. MNXR9564_i, EC 1.14.11.34
   H(+) + N(omega)-hydroxyarginine + CO(2) + succinate(2-) ⇌ 2-oxoglutarate + dioxygen + L-argininium(1+)  (intracellular)

231. L-phenylalanine,tetrahydrobiopterin:oxygen oxidoreductase(4-hydroxylating), EC 1.14.16.1
   5,6,7,8-tetrahydrobiopterin + dioxygen + L-phenylalanine ⇌ 4a-hydroxytetrahydrobiopterin + L-tyrosine zwitterion  (intracellular)

232. R09996
   dioxygen + dinitrogen ⇌ 2 nitric oxide  (intracellular)

233. MNXR22215_i
   2 Fe(2+) + 2 dioxygen ⇌ 2 Fe(3+) + 2 superoxide  (intracellular)

234. MNXR62621_i
   H(+) + Fe(2+) + hydrogen peroxide ⇌ Fe(3+) + H2O + hydroxyl  (intracellular)

235. MNXR62372_i
   H(+) + 8-oxo-dGTP ⇌ dGTP(3-) + hydroxyl  (intracellular)

236. MNXR62371_i
   H(+) + 8-oxo-GTP ⇌ GTP + hydroxyl  (intracellular)

237. superoxide:superoxide oxidoreductase, EC 1.15.1.1
   2 H(+) + 2 superoxide ⇌ hydrogen peroxide + dioxygen  (intracellular)
   Genes: MetaCyc_GIXU_1194_MONOMER

238. MNXR62694_i, EC 1.1.1.-
   H(+) + NADH(2-) + dioxygen + 3-oxocholest-4-en-26-ol ⇌ 3-oxocholest-4-en-26-al + 2 H2O + NAD(+)  (intracellular)

239. MNXR62693_i, EC 1.2.1.-
   4 H(+) + NADH(2-) + 3-oxocholest-4-en-26-oate ⇌ 3-oxocholest-4-en-26-al + H2O + NAD(+)  (intracellular)

240. MNXR23949_i, EC 1.3.1.9
   H(+) + NADH(2-) + a trans hex-2-enoyl-[acp] ⇌ a hexanoyl-[acp] + NAD(+)  (intracellular)

241. MNXR63793_i, EC 2.3.1.41
   H(+) + a hexanoyl-[acp] + malonyl-CoA ⇌ CoA + CO(2) + a 3-oxo-octanoyl-[acp]  (intracellular)
   Genes: MetaCyc_GIXU_1133_MONOMER or MetaCyc_GIXU_1957_MONOMER or MetaCyc_GIXU_2445_MONOMER

242. MNXR23868_i, EC 1.1.1.100
   H(+) + NADPH + a 3-oxo-octanoyl-[acp] ⇌ a (R)-3-hydroxyoctanoyl-[acp] + NADP(+)  (intracellular)
   Genes: MetaCyc_GIXU_3470_MONOMER

243. MNXR20007_i, EC 4.2.1.59
   H2O + a trans oct-2-enoyl-[acp] ⇌ a (R)-3-hydroxyoctanoyl-[acp]  (intracellular)

244. MNXR63690_i, EC 1.3.1.84
   H(+) + NADPH + acryloyl-CoA(4-) ⇌ NADP(+) + propanoyl-CoA  (intracellular)
   Genes: MetaCyc_GIXU_2855_MONOMER

245. MNXR62672_i, EC 2.3.1.176
   CoA + 3,24-dioxocholest-4-en-26-oyl-CoA ⇌ 3-oxochol-4-en-24-oyl-CoA + propanoyl-CoA  (intracellular)
   Genes: MetaCyc_GIXU_3268_MONOMER

246. MNXR62686_i, EC 3.1.2.-
   2 H(+) + propanoyl-CoA + 3,24-dioxo-cholest-4-en-26-oate ⇌ 3-oxo-24-(isopropanoyl)-cholest-4,24-dien-26-oyl-CoA + H2O  (intracellular)

247. MNXR22361_i, EC 6.4.1.-
   H(+) + 3-oxo-24-(isopropanoyl)-cholest-4,24-dien-26-oyl-CoA + ADP + phosphate ⇌ 3-oxo-24-ethyl-cholest-4,24-dien-26-oyl-CoA + ATP + bicarbonate  (intracellular)

248. MNXR62687_i, EC 1.3.99.-
   3-oxo-24-ethyl-cholest-4,24-dien-26-oyl-CoA + AH2 ⇌ 3-oxo-24-ethyl-cholest-4-en-26-oyl-CoA + an oxidized electron acceptor  (intracellular)

249. MNXR22363_i, EC 6.2.1.-
   2 H(+) + 3-oxo-24-ethyl-cholest-4-en-26-oate + CoA + ATP ⇌ 3-oxo-24-ethyl-cholest-4-en-26-oyl-CoA + diphosphate(3-) + AMP  (intracellular)

250. MNXR2010_i, EC 6.2.1.3
   diphosphate(3-) + AMP + oleoyl-CoA(4-) ⇌ CoA + ATP + oleate  (intracellular)
   Genes: MetaCyc_GIXU_1914_MONOMER

251. MNXR22988_i, EC 6.2.1.3
   diphosphate(3-) + AMP + acyl-CoA ⇌ CoA + ATP + oleate  (intracellular)
   Genes: MetaCyc_GIXU_1914_MONOMER

252. MNXR22237_i, EC 3.1.1.1
   H2O + an all-trans-retinyl ester ⇌ oleate + all-trans-retinol  (intracellular)
   Genes: MetaCyc_GIXU_1787_MONOMER

253. MNXR62726_i, EC 6.2.1.3
   diphosphate(3-) + AMP + eicosapentaenoyl-CoA ⇌ CoA + all-cis-5,8,11,14,17-icosapentaenoate + ATP  (intracellular)
   Genes: MetaCyc_GIXU_1914_MONOMER

254. MNXR62670_i, EC 6.2.1.3
   2 H(+) + 3-oxocholest-4-en-26-oate + CoA + ATP ⇌ diphosphate(3-) + AMP + 3-oxocholest-4-en-26-oyl-CoA  (intracellular)
   Genes: MetaCyc_GIXU_1914_MONOMER

255. MNXR62671_i, EC 1.3.99.-
   AH2 + 3-oxocholest-4,24-dien-26-oyl-CoA ⇌ 3-oxocholest-4-en-26-oyl-CoA + an oxidized electron acceptor  (intracellular)

256. NADH:acceptor oxidoreductase, EC 1.6.99.3, 1.6.99.5
   H(+) + NADH(2-) + an oxidized electron acceptor ⇌ AH2 + NAD(+)  (intracellular)
   Genes: MetaCyc_GIXU_2947_MONOMER or MetaCyc_GIXU_2949_MONOMER or MetaCyc_GIXU_2951_MONOMER or MetaCyc_GIXU_1204_MONOMER or MetaCyc_GIXU_1803_MONOMER or MetaCyc_GIXU_2002_MONOMER or MetaCyc_GIXU_2003_MONOMER or MetaCyc_GIXU_2004_MONOMER or MetaCyc_GIXU_2005_MONOMER or MetaCyc_GIXU_2008_MONOMER or MetaCyc_GIXU_2010_MONOMER or MetaCyc_GIXU_2012_MONOMER or MetaCyc_GIXU_2248_MONOMER or MetaCyc_GIXU_2251_MONOMER or MetaCyc_GIXU_2944_MONOMER or MetaCyc_GIXU_2946_MONOMER or MetaCyc_GIXU_2948_MONOMER or MetaCyc_GIXU_2950_MONOMER or MetaCyc_GIXU_2954_MONOMER or MetaCyc_GIXU_2955_MONOMER or MetaCyc_GIXU_2956_MONOMER or MetaCyc_GIXU_3652_MONOMER

257. hydrogen:(acceptor) oxidoreductase, EC 1.12.1.2, 1.12.2.1, 1.12.99.6
   AH2 ⇌ an oxidized electron acceptor + H2  (intracellular)
   Genes: MetaCyc_GIXU_2816_MONOMER

258. MNXR61632_i, EC 1.3.99.4
   3-oxosteroid + an oxidized electron acceptor ⇌ a 3-oxo-D1-steroid + AH2  (intracellular)
   Genes: MetaCyc_GIXU_380_MONOMER

259. MNXR62664_i, EC 1.3.99.4
   an oxidized electron acceptor + cholest-4-en-3-one ⇌ cholest-dien-3-one + AH2  (intracellular)
   Genes: MetaCyc_GIXU_380_MONOMER

260. MNXR62676_i, EC 1.3.99.4
   3-oxo-23,24-bisnorchol-4-en-22-oyl-CoA + an oxidized electron acceptor ⇌ 3-one-23,24-bisnorchol-1,4-dien-22-yl-CoA + AH2  (intracellular)
   Genes: MetaCyc_GIXU_380_MONOMER

261. MNXR62038_i, EC 1.1.99.-
   chloroacetaldehyde + AH2 ⇌ 2-chloroethanol + an oxidized electron acceptor  (intracellular)

262. MNXR57062_i, EC 1.20.99.1
   H2O + arsenite(1-) + an oxidized electron acceptor ⇌ H(+) + AH2 + arsenate(2-)  (intracellular)
   Genes: MetaCyc_GIXU_1228_MONOMER or MetaCyc_GIXU_1229_MONOMER

263. MNXR62777_i, EC 1.3.99.-
   H(+) + AH2 + N-methylmyosmine ⇌ (S)-nicotine + an oxidized electron acceptor  (intracellular)

264. MNXR62780_i
   H2O + an oxidized electron acceptor + 4-oxo-4-(pyridin-3-yl)butanoate ⇌ AH2 + 4-(6-hydroxypyridin-3-yl)-4-oxobutanoate  (intracellular)

265. MNXR58298_i, EC 1.2.99.2
   H2O + carbon monoxide + an oxidized electron acceptor ⇌ CO(2) + AH2  (intracellular)
   Genes: MetaCyc_GIXU_3519_MONOMER

266. MNXR63485_i, EC 1.97.1.3
   AH2 + poly(sulfide) macromolecule ⇌ poly(sulfide) macromolecule + hydrogen sulfide + an oxidized electron acceptor  (intracellular)
   Genes: MetaCyc_GIXU_24_MONOMER or MetaCyc_GIXU_631_MONOMER

267. MNXR37787_i
   H(+) + poly(sulfide) macromolecule ⇌ elemental sulfur + hydrogen sulfide  (intracellular)

268. MNXR24790_i
   elemental sulfur + glutathione ⇌ S-sulfanylglutathionate(1-)  (intracellular)

269. MNXR37333_i
   2 H(+) + 2 S-sulfanylglutathionate(1-) ⇌ bisorganyltrisulfane + hydrogen sulfide  (intracellular)

270. pyruvate carboxy-lyase (acetaldehyde-forming), EC 4.1.1.1, 4.1.1.7, 4.1.1.72, 4.1.1.74, 4.1.1.82
   H(+) + pyruvate ⇌ CO(2) + acetaldehyde  (intracellular)
   Genes: MetaCyc_GIXU_1375_MONOMER

271. acetyl-CoA:acetoin O-acetyltransferase, EC 2.3.1.190
   H(+) + NADH(2-) + acetyl-CoA(4-) + acetaldehyde ⇌ CoA + acetoin + NAD(+)  (intracellular)

272. MNXR22914_i, EC 1.1.1.1
   H(+) + NADH(2-) + 3-methylthiopropanal ⇌ 3-methylthiopropanol + NAD(+)  (intracellular)
   Genes: MetaCyc_GIXU_32_MONOMER or MetaCyc_GIXU_159_MONOMER or MetaCyc_GIXU_420_MONOMER or MetaCyc_GIXU_1130_MONOMER or MetaCyc_GIXU_1989_MONOMER or MetaCyc_GIXU_2855_MONOMER or MetaCyc_GIXU_3226_MONOMER or MetaCyc_GIXU_3895_MONOMER

273. MNXR23948_i, EC 1.3.1.9
   H(+) + NADH(2-) + a crotonyl-[acp] ⇌ a butyryl-[acp] + NAD(+)  (intracellular)

274. MNXR63792_i, EC 2.3.1.41
   H(+) + a butyryl-[acp] + malonyl-CoA ⇌ CoA + CO(2) + a 3-oxo-hexanoyl-[acp]  (intracellular)
   Genes: MetaCyc_GIXU_1133_MONOMER or MetaCyc_GIXU_1957_MONOMER or MetaCyc_GIXU_2445_MONOMER

275. MNXR37880_i, EC 2.3.1.41
   CO(2) + a 3-oxo-hexanoyl-[acp] + holo-[acyl-carrier protein] ⇌ a butyryl-[acp] + a malonyl-[acp]  (intracellular)
   Genes: MetaCyc_GIXU_2445_MONOMER

276. MNXR64033_i, EC 2.3.1.41
   a cis-delta7-C26:1-[acp] + a malonyl-[acp] ⇌ a cis-delta9-3-oxo-C28:1-[acp] + CO(2) + holo-[acyl-carrier protein]  (intracellular)
   Genes: MetaCyc_GIXU_2445_MONOMER

277. MNXR64035_i, EC 1.1.1.100
   H(+) + a cis-delta9-3-oxo-C28:1-[acp] + NADPH ⇌ a cis-delta9-3-hydroxyC28:1-[acp] + NADP(+)  (intracellular)
   Genes: MetaCyc_GIXU_3470_MONOMER

278. MNXR63651_i, EC 1.2.1.75
   H(+) + NADPH + malonyl-CoA ⇌ CoA + 3-oxopropanoate + NADP(+)  (intracellular)
   Genes: MetaCyc_GIXU_219_MONOMER

279. (6E)-8-oxogeraniol:NADP+ oxidoreductase, EC 1.1.1.-, 1.1.1.324
   H(+) + (6E)-8-oxogeranial + NADPH ⇌ (6E)-8-oxogeraniol + NADP(+)  (intracellular)

280. (6E)-8-hydroxygeranial:NADP+ oxidoreductase, EC 1.1.1.-, 1.1.1.324
   H(+) + (6E)-8-oxogeranial + NADPH ⇌ (6E)-8-hydroxygeranial + NADP(+)  (intracellular)

281. MNXR64075_i, EC 1.1.1.100
   H(+) + a cis,cis-delta11,23-3-oxo-C42:2-[acp] + NADPH ⇌ a cis,cis-delta11,23-3-hydroxyC42:2-[acp] + NADP(+)  (intracellular)
   Genes: MetaCyc_GIXU_3470_MONOMER

282. MNXR64058_i, EC 1.1.1.100
   H(+) + a cis,cis-delta5,17-3-oxo-C36:2-[acp] + NADPH ⇌ a cis,cis-delta5,17-3-hydroxyC36:2[acp] + NADP(+)  (intracellular)
   Genes: MetaCyc_GIXU_3470_MONOMER

283. MNXR64025_i, EC 1.1.1.100
   H(+) + a cis,cis-delta17,35-3-oxo-C54:2-[acp] + NADPH ⇌ a cis,cis-delta17,35-3-hydroxyC54:2-[acp] + NADP(+)  (intracellular)
   Genes: MetaCyc_GIXU_3470_MONOMER

284. MNXR64037_i, EC 1.1.1.100
   H(+) + a cis,cis-delta9,21-3-oxo-C40:2-[acp] + NADPH ⇌ a cis,cis-delta9,21-3-hydroxyC40:2-[acp] + NADP(+)  (intracellular)
   Genes: MetaCyc_GIXU_3470_MONOMER

285. MNXR24442_i, EC 1.1.1.100
   NADPH + a 3-oxo-behenoyl-[acp] ⇌ NADP(+) + a (R)-3-hydroxybehenoyl-[acp]  (intracellular)
   Genes: MetaCyc_GIXU_3470_MONOMER

286. MNXR64011_i, EC 1.1.1.100
   H(+) + a cis,cis-delta13,31-3-oxo-C50:2-[acp] + NADPH ⇌ a cis,cis-delta13,31-3-hydroxy C50:2-[acp] + NADP(+)  (intracellular)
   Genes: MetaCyc_GIXU_3470_MONOMER

287. MNXR23878_i, EC 1.1.1.100
   H(+) + NADPH + a 3-oxo-myristoyl-[acp] ⇌ NADP(+) + an (3R)-3-hydroxymyristoyl-[acp]  (intracellular)
   Genes: MetaCyc_GIXU_3470_MONOMER

288. MNXR23879_i, EC 4.2.1.59
   H2O + a trans tetradec-2-enoyl-[acp] ⇌ an (3R)-3-hydroxymyristoyl-[acp]  (intracellular)
   Genes: MetaCyc_GIXU_1454_MONOMER

289. MNXR64052_i, EC 1.1.1.100
   H(+) + a cis-delta7-3-oxo-C26:1-[acp] + NADPH ⇌ a cis-delta7-3-hydroxyC26:1-[acp] + NADP(+)  (intracellular)
   Genes: MetaCyc_GIXU_3470_MONOMER

290. MNXR64073_i, EC 1.1.1.100
   H(+) + a cis,cis-delta9,27-3-oxo-C46:2-[acp] + NADPH ⇌ a cis,cis-delta9,27-3-hydroxyC46:2-[acp] + NADP(+)  (intracellular)
   Genes: MetaCyc_GIXU_3470_MONOMER

291. MNXR64065_i, EC 1.1.1.100
   H(+) + a cis,cis-delta15,27-3-oxo-C46:2-[acp] + NADPH ⇌ a cis,cis-delta15,27-3-hydroxyC46:2-[acp] + NADP(+)  (intracellular)
   Genes: MetaCyc_GIXU_3470_MONOMER

292. MNXR64059_i, EC 1.1.1.100
   H(+) + a cis,cis-delta19,37-3-oxo-C56:2-[acp] + NADPH ⇌ a cis,cis-delta19,37-3-hydroxy-C56:2-[acp] + NADP(+)  (intracellular)
   Genes: MetaCyc_GIXU_3470_MONOMER

293. MNXR64051_i, EC 1.1.1.100
   H(+) + a cis-delta15-3-oxo-C34:1-[acp] + NADPH ⇌ a cis-delta15-3-hydroxyC34:1-[acp] + NADP(+)  (intracellular)
   Genes: MetaCyc_GIXU_3470_MONOMER

294. MNXR64039_i, EC 1.1.1.100
   H(+) + a cis-delta13-3-oxo-C32:1-[acp] + NADPH ⇌ a cis-delta13-3-hydroxyC32:1-[acp] + NADP(+)  (intracellular)
   Genes: MetaCyc_GIXU_3470_MONOMER

295. MNXR23888_i, EC 1.1.1.100
   H(+) + a 3-oxo-petroslinoyl-[acp] + NADPH ⇌ a (R)-3-hydroxypetroselinoyl-[acp] + NADP(+)  (intracellular)
   Genes: MetaCyc_GIXU_3470_MONOMER